One subsystem of 1973156.3 (emmamglass/bacterialvaginosis_interactions), a genome-scale metabolic model of Gardnerella sp. KA00735: 34 reactions and 33 genes.
The model file names no subsystems; reactions are grouped by the subsystem or pathway that their identifiers have in BiGG, VMH, KEGG or MetaCyc, so a group may be only a fragment of its pathway.
Identifiers like gva:HMPREF0424_1348 are KEGG genes, often of other species, which seem to stand in for this genome's matching genes.

- dCTP + H2O + H+ <=> dUTP + NH3 in the cytosol. Dctp Deaminase (EC 3.5.4.13), encoded by gva:HMPREF0424_1348.
- H2O + dUTP => PPi + 2 H+ + dUMP in the cytosol. Dutp Pyrophosphatase (EC 3.6.1.19, 3.6.1.23), encoded by gva:HMPREF0424_0703 or gva:HMPREF0424_0340 or cst:CLOST_0588.
- dUMP + ATP + H+ <=> dUDP + ADP in the cytosol. ATP:dUMP phosphotransferase (EC 2.7.4.4, 2.7.4.9), encoded by gva:HMPREF0424_1272.
- UDP + trdrd <=> H2O + dUDP + trdox in the cytosol. 2'-Deoxyuridine 5'-diphosphate:oxidized-thioredoxin (EC 1.17.4.1), encoded by gva:HMPREF0424_0176 or gvh:HMPREF9231_0189 or naa:Nps_03390.
- Uridine + dUTP <=> H+ + UMP + dUDP in the cytosol. dUTP:uridine 5'-phosphotransferase (EC 2.7.1.48), no gene assigned.
- ATP + H+ + UMP <=> ADP + UDP in the cytosol. Ump Kinase (EC 2.7.4.14, 2.7.4.22, 2.7.4.4), encoded by gvg:HMPREF0421_20809 or cez:CBP52_04875.
- H2O + UMP => Phosphate + Uridine in the cytosol. Rxnqt-4150 (EC 3.1.3.5), encoded by bih:BIP78_1623.
- Uridine + Phosphate <=> Uracil + Ribose 1-phosphate in the cytosol. Uridine:Phosphate Alpha-D-Ribosyltransferase (EC 2.4.2.2, 2.4.2.3), encoded by psyt:DSAG12_03462.
- Deoxyuridine + Phosphate <=> Uracil + deoxyribose-1-phosphate in the cytosol. deoxyuridine:orthophosphate 2-deoxy-D-ribosyltransferase (EC 2.4.2.1, 2.4.2.23, 2.4.2.3), encoded by psyt:DSAG12_03462.
- Uracil + PRPP => PPi + H+ + UMP in the cytosol. UMP diphosphorylase (EC 2.4.2.9), encoded by gvg:HMPREF0421_20089.
- CDP + trdrd <=> dCDP + H2O + trdox in the cytosol. 2'-Deoxycytidine diphosphate:oxidized-thioredoxin 2'-oxidoreductase (EC 1.17.4.1), encoded by gva:HMPREF0424_0176 or gvh:HMPREF9231_0189 or naa:Nps_03390.
- dCMP + ATP + H+ <=> ADP + dCDP in the cytosol. Cytidylate Kinase (EC 2.7.4.14, 2.7.4.25), encoded by cez:CBP52_04875.
- NADPH + H+ + trdox <=> NADP + trdrd in the cytosol. Thioredoxin Reductase (Nadph) (EC 1.6.4.5, 1.8.1.9), encoded by mcb:Mycch_2458 or tmar:MARIT_0467 or gvg:HMPREF0421_20118.
- 5-10-Methylenetetrahydrofolate + dUMP => dTMP + Dihydrofolate in the cytosol. 5,10-Methylenetetrahydrofolate:dUMP C-methyltransferase (EC 2.1.1.45), encoded by gva:HMPREF0424_0404.
- dTMP + ATP + H+ <=> dTDP + ADP in the cytosol. Thymidylate Kinase (EC 2.7.4.12, 2.7.4.13, 2.7.4.9), encoded by gva:HMPREF0424_1272.
- ATP + dTDP <=> TTP + ADP in the cytosol. Atp:Dtdp Phosphotransferase (EC 2.7.4.6), no gene assigned.
- H2O + dTMP => Thymidine + Phosphate in the cytosol. 5'-nucleotidase (dTMP) (EC 3.1.3.35, 3.1.3.5), encoded by bih:BIP78_1623.
- H2O + dUMP => Phosphate + Deoxyuridine in the cytosol. 5'-Nucleotidase (Dump) (EC 3.1.3.5), encoded by bih:BIP78_1623.
- H2O + 2 ATP + L-Glutamine + H2CO3 => 2 ADP + Phosphate + L-Glutamate + 2 H+ + Carbamoylphosphate in the cytosol. CARBPSYN-RXN (EC 6.3.5.5), encoded by gvg:HMPREF0421_20757 or gvh:HMPREF9231_0806 or haxi:HAALTHF_04080n.
- L-Aspartate + Carbamoylphosphate => N-Carbamoyl-L-aspartate + Phosphate + H+ in the cytosol. ASPCARBTRANS-RXN (EC 2.1.3.2), encoded by gva:HMPREF0424_0927.
- H+ + N-Carbamoyl-L-aspartate <=> H2O + S-Dihydroorotate in the cytosol. Dihydroorotase (EC 3.5.2.3), encoded by gva:HMPREF0424_0926.
- S-Dihydroorotate + NAD <=> Orotate + NADH + H+ in the cytosol. (S)-Dihydroorotate:Nad+ Oxidoreductase (EC 1.3.1.14, 1.3.3.2), encoded by mmet:MCMEM_1677 or gva:HMPREF0424_0923.
- Orotidylic acid + PPi + H+ <=> PRPP + Orotate in the cytosol. OPRT (EC 2.4.2.10), encoded by bla:BLA_0674 or gvh:HMPREF9231_0811.
- Chinone + S-Dihydroorotate <=> Quinol + Orotate in the cytosol. (S)-dihydroorotate:quinone oxidoreductase (EC 1.3.5.2), encoded by gva:HMPREF0424_0305.
- ATP + CMP + H+ <=> ADP + CDP in the cytosol. Cytidylate Kinase (EC 2.7.4.14, 2.7.4.25), encoded by cez:CBP52_04875.
- UppppU + H2O => UTP + H+ + UMP in the cytosol. P1,P4-Bis(5'-Uridyl)-Tetraphosphate Uridylohydrolase (EC 3.6.1.17), encoded by pas:Pars_2202.
- CTP + H2O + H+ <=> NH3 + UTP in the cytosol. CTP aminohydrolase (EC 3.5.4.13), encoded by gva:HMPREF0424_1348.
- H2O + ATP + L-Glutamine + UTP => ADP + Phosphate + L-Glutamate + CTP + 2 H+ in the cytosol. CTP synthase (EC 6.3.4.2), encoded by gvg:HMPREF0421_21084.
- ATP + NH3 + UTP => ADP + Phosphate + CTP + 2 H+ in the cytosol. Utp:Ammonia Ligase (Adp-Forming) (EC 6.3.4.2), encoded by gvg:HMPREF0421_21084.
- H2O + dCMP => Deoxycytidine + Phosphate in the cytosol. 5'-Nucleotidase (Dcmp) (EC 3.1.3.-, 3.1.3.5), encoded by bih:BIP78_1623.
- H2O + CMP => Cytidine + Phosphate in the cytosol. Cytidine-5'-Monophosphate Phosphohydrolase (EC 3.1.3.5, 3.1.3.91), encoded by bih:BIP78_1623.
- H+ + Orotidylic acid => CO2 + UMP in the cytosol. ODCase (EC 4.1.1.23), encoded by gva:HMPREF0424_0925 or gvg:HMPREF0421_20759.
- H2O + CMP <=> Cytosine + alpha-D-Ribose 5-phosphate in the cytosol. Cytidine-5'-Monophosphate Phosphoribohydrolase (EC 3.2.2.10), encoded by lus:E5843_10880.
- Pseudouridine + ATP <=> Pseudouridine 5'-phosphate + ADP + H+ in the cytosol. ATP:pseudouridine 5'-phosphotransferase (EC 2.7.1.83), encoded by gva:HMPREF0424_0317.

Subsystem: Pyrimidine metabolism